Aminoacyl-tRNA biosynthesis in Klebsiella variicola (strain At-22)
Subsystem of Path2Models BMID000000141121, a genome-scale metabolic model of Klebsiella variicola (strain At-22). It holds 25 reactions and 55 genes.
The model assigns no subsystems; reactions are grouped by the KEGG pathway of their KEGG reaction, so a group may be only a fragment of its pathway. Arrows are two-way because the pipeline did not curate directions.

- H(+) + phosphate + L-selenocysteinyl-tRNA(Sec) <=> selenophosphate + L-seryl-tRNA(Sec) in the intracellular. selenophosphate:L-seryl-tRNASec selenium transferase (EC 2.9.1.1), encoded by Kvar_0163 or Kvar_4610 or MetaCyc_GHXG_163_MONOMER.
- H(+) + ATP + L-serine + tRNA(Sec) <=> diphosphate(3-) + AMP + L-seryl-tRNA(Sec) in the intracellular. L-serine:tRNASec ligase (AMP-forming) (EC 6.1.1.11), encoded by Kvar_3451 or MetaCyc_GHXG_3501_MONOMER.
- ATP + L-glutamate + tRNA(Glu) <=> diphosphate(3-) + AMP + L-glutamyl-tRNA(Glu) in the intracellular. L-glutamate:tRNA(Glu) ligase (AMP-forming) (EC 6.1.1.17, 6.1.1.24), encoded by Kvar_1302 or MetaCyc_GHXG_1332_MONOMER or MetaCyc_GHXG_4312_MONOMER.
- H2O + ATP + L-glutamine zwitterion + L-glutamyl-tRNA(Glu) <=> 2 H(+) + ADP + L-glutamate + Gln-tRNA(Gln) + phosphate in the intracellular. Glu-tRNA(Gln):L-glutamine amido-ligase(ADP-forming) (EC 6.3.5.7), encoded by Kvar_2542.
- H(+) + diphosphate(3-) + AMP + Gln-tRNA(Gln) <=> ATP + L-glutamine zwitterion + tRNA(Gln) in the intracellular. L-Glutamine:tRNA(Gln) ligase (AMP-forming) (EC 6.1.1.18), encoded by Kvar_3672 or MetaCyc_GHXG_3729_MONOMER.
- H2O + ATP + L-glutamine zwitterion + L-aspartyl-tRNA(Asn) <=> 2 H(+) + ADP + L-glutamate + Asn-tRNA(Asn) + phosphate in the intracellular. Asp-tRNA(Asn):L-glutamine amido-ligase (ADP-forming) (EC 6.3.5.6), encoded by Kvar_2542.
- H(+) + diphosphate(3-) + AMP + Asn-tRNA(Asn) <=> L-asparagine zwitterion + ATP + tRNA(Asn) in the intracellular. L-Asparagine:tRNA(Asn) ligase (AMP-forming) (EC 6.1.1.22), encoded by Kvar_3419 or MetaCyc_GHXG_3469_MONOMER.
- H(+) + diphosphate(3-) + AMP + L-isoleucyl-tRNA(Ile) <=> L-isoleucine zwitterion + ATP + tRNA(Ile) in the intracellular. L-Isoleucine:tRNA(Ile) ligase (AMP-forming) (EC 6.1.1.5), encoded by Kvar_4374 or MetaCyc_GHXG_4448_MONOMER.
- H(+) + diphosphate(3-) + AMP + L-histidyl-tRNA(His) <=> L-histidine zwitterion + ATP + tRNA(His) in the intracellular. L-Histidine:tRNA(His) ligase (AMP-forming) (EC 6.1.1.21), encoded by Kvar_1214 or MetaCyc_GHXG_1240_MONOMER.
- H(+) + diphosphate(3-) + AMP + L-phenylalanyl-tRNA(Phe) <=> ATP + tRNA(Phe) + L-phenylalanine in the intracellular. L-Phenylalanine:tRNA(Ala) ligase (AMP-forming) (EC 6.1.1.20), encoded by Kvar_2015 or Kvar_2016 or MetaCyc_GHXG_2060_MONOMER or MetaCyc_GHXG_2059_MONOMER.
- 2 H(+) + diphosphate(3-) + AMP + Arg-tRNA(Arg) <=> ATP + L-argininium(1+) + tRNA(Arg) in the intracellular. L-Arginine:tRNA(Arg) ligase (AMP-forming) (EC 6.1.1.19), encoded by Kvar_1717 or MetaCyc_GHXG_1759_MONOMER.
- H(+) + ATP + L-cysteine zwitterion + tRNA(Cys) <=> diphosphate(3-) + AMP + L-cysteinyl-tRNA(Cys) in the intracellular. L-Cysteine:tRNA(Cys) ligase (AMP-forming) (EC 6.1.1.16), encoded by Kvar_3899 or MetaCyc_GHXG_3964_MONOMER.
- H(+) + diphosphate(3-) + AMP + glycyl-tRNA(Gly) <=> glycine + ATP + tRNA(Gly) in the intracellular. glycine:tRNA(Gly) ligase (AMP-forming) (EC 6.1.1.14), encoded by Kvar_0180 or Kvar_0181 or MetaCyc_GHXG_180_MONOMER or MetaCyc_GHXG_181_MONOMER.
- ATP + L-aspartate(1-) + tRNA(Asp) <=> diphosphate(3-) + AMP + L-aspartyl-tRNA(Asn) in the intracellular. L-Aspartate:tRNA(Asp) ligase (AMP-forming) (EC 6.1.1.12, 6.1.1.23), encoded by Kvar_1725 or MetaCyc_GHXG_1767_MONOMER.
- H(+) + diphosphate(3-) + AMP + L-seryl-tRNA(Ser) <=> ATP + L-serine + tRNA(Ser) in the intracellular. L-Serine:tRNA(Ser) ligase (AMP-forming) (EC 6.1.1.11), encoded by Kvar_3451 or MetaCyc_GHXG_3501_MONOMER.
- H(+) + diphosphate(3-) + AMP + Met-tRNA(Met) <=> ATP + L-methionine zwitterion + tRNA(Met) in the intracellular. L-Methionine:tRNAMet ligase (AMP-forming) (EC 6.1.1.10), encoded by Kvar_1505 or MetaCyc_GHXG_1539_MONOMER.
- H(+) + diphosphate(3-) + AMP + L-valyl-tRNA(Val) <=> L-valine zwitterion + ATP + tRNA(Val) in the intracellular. L-Valine:tRNAVal ligase (AMP-forming) (EC 6.1.1.9), encoded by Kvar_4591 or MetaCyc_GHXG_4673_MONOMER.
- H(+) + diphosphate(3-) + AMP + Ala-tRNA(Ala) <=> ATP + L-alanine zwitterion + tRNA(Ala) in the intracellular. L-Alanine:tRNA(Ala) ligase (AMP-forming) (EC 6.1.1.7), encoded by Kvar_1043 or MetaCyc_GHXG_1059_MONOMER.
- H(+) + ATP + L-lysinium(1+) + MNXM95609 <=> diphosphate(3-) + AMP + L-lysyl-tRNA(Lys) in the intracellular. L-Lysine:tRNALys ligase (AMP-forming) (EC 6.1.1.6), encoded by Kvar_0747 or Kvar_3877 or Kvar_4697 or MetaCyc_GHXG_760_MONOMER or MetaCyc_GHXG_3941_MONOMER.
- H(+) + diphosphate(3-) + AMP + Leu-tRNA(Leu) <=> L-leucine zwitterion + ATP + tRNA(Leu) in the intracellular. L-Leucine:tRNA(Leu) ligase (AMP-forming) (EC 6.1.1.4), encoded by Kvar_3692 or MetaCyc_GHXG_3756_MONOMER.
- H(+) + diphosphate(3-) + AMP + L-threonyl-tRNA(Thr) <=> L-threonine zwitterion + ATP + tRNA(Thr) in the intracellular. L-Threonine:tRNA(Thr) ligase (AMP-forming) (EC 6.1.1.3), encoded by Kvar_2011 or MetaCyc_GHXG_2055_MONOMER.
- H(+) + diphosphate(3-) + AMP + L-tryptophyl-tRNA(Trp) <=> ATP + tRNA(Trp) + L-tryptophan zwitterion in the intracellular. L-Tryptophan -tRNA(Trp) ligase (AMP-forming) (EC 6.1.1.2), encoded by Kvar_0346 or Kvar_4527 or MetaCyc_GHXG_347_MONOMER or MetaCyc_GHXG_4604_MONOMER.
- H(+) + diphosphate(3-) + AMP + L-tyrosyl-tRNA(Tyr) <=> ATP + L-tyrosine zwitterion + tRNA(Tyr) in the intracellular. L-Tyrosine:tRNA(Tyr) ligase (AMP-forming) (EC 6.1.1.1), encoded by Kvar_2328 or MetaCyc_GHXG_2375_MONOMER.
- H(+) + diphosphate(3-) + AMP + L-prolyl-tRNA(Pro) <=> L-proline + ATP + tRNA(Pro) in the intracellular. L-proline:tRNA(Pro) ligase (AMP-forming) (EC 6.1.1.15), encoded by Kvar_4173 or MetaCyc_GHXG_4247_MONOMER.
- (6S)-5,6,7,8-tetrahydrofolate + N-formylmethionyl-tRNA(fMet) <=> 10-formyltetrahydrofolate(2-) + Met-tRNA(Met) in the intracellular. 10-Formyltetrahydrofolate:L-methionyl-tRNA N-formyltransferase (EC 2.1.2.9), encoded by Kvar_0416.

Genes: Kvar_0163, Kvar_4610, MetaCyc_GHXG_163_MONOMER, Kvar_0416, Kvar_1302, MetaCyc_GHXG_1332_MONOMER, MetaCyc_GHXG_4312_MONOMER, Kvar_4374, MetaCyc_GHXG_4448_MONOMER, Kvar_3419, MetaCyc_GHXG_3469_MONOMER, Kvar_1214, MetaCyc_GHXG_1240_MONOMER, Kvar_2015, Kvar_2016, MetaCyc_GHXG_2060_MONOMER, MetaCyc_GHXG_2059_MONOMER, Kvar_1717, MetaCyc_GHXG_1759_MONOMER, Kvar_3672, MetaCyc_GHXG_3729_MONOMER, Kvar_3899, MetaCyc_GHXG_3964_MONOMER, Kvar_0180, Kvar_0181, MetaCyc_GHXG_180_MONOMER, MetaCyc_GHXG_181_MONOMER, Kvar_1725, MetaCyc_GHXG_1767_MONOMER, Kvar_3451, MetaCyc_GHXG_3501_MONOMER, Kvar_1505, MetaCyc_GHXG_1539_MONOMER, Kvar_4591, MetaCyc_GHXG_4673_MONOMER, Kvar_1043, MetaCyc_GHXG_1059_MONOMER, Kvar_0747, Kvar_3877, Kvar_4697, MetaCyc_GHXG_760_MONOMER, MetaCyc_GHXG_3941_MONOMER, Kvar_3692, MetaCyc_GHXG_3756_MONOMER, Kvar_2011, MetaCyc_GHXG_2055_MONOMER, Kvar_0346, Kvar_4527, MetaCyc_GHXG_347_MONOMER, MetaCyc_GHXG_4604_MONOMER, Kvar_2328, MetaCyc_GHXG_2375_MONOMER, Kvar_4173, MetaCyc_GHXG_4247_MONOMER, Kvar_2542